Pathway: Metabolic pathways - Pantoea sp. PSNIH1 (part 9 of 9)
KEGG pathway pant01100
Organism: Pantoea sp. PSNIH1 (Prokaryotes > Bacteria > Enterobacteria > Pantoea)
Projected from a reference pathway through KEGG orthologs, so not all of it need apply to this organism.

[Further reactions]
ADP-ribose <=> D-Ribose 5-phosphate. ADP-ribose + H2O <=> AMP + D-Ribose 5-phosphate (R01054, EC 3.6.1.13, 3.6.1.-). Catalysed by ADP-ribose diphosphatase: nudF (PSNIH1_02970); ADP compounds hydrolase: nudE (PSNIH1_04665).
Butanal <=> Butanoyl-CoA. Butanal + CoA + NAD+ <=> Butanoyl-CoA + NADH + H+ (R01172, EC 1.2.1.10). Catalysed by acetaldehyde dehydrogenase / alcohol dehydrogenase: PSNIH1_14190.
2-Oxosuccinamate <=> Oxaloacetate. 2-Oxosuccinamate + H2O <=> Oxaloacetate + Ammonia (R00348, EC 3.5.1.3). Catalysed by omega-amidase: PSNIH1_09040.
Acyl-[acyl-carrier protein] <=> trans-2,3-Dehydroacyl-[acyl-carrier protein]. Acyl-[acyl-carrier protein] + NADP+ <=> trans-2,3-Dehydroacyl-[acyl-carrier protein] + NADPH + H+ (R01404, EC 1.3.1.10). Catalysed by enoyl-[acyl-carrier protein] reductase I: PSNIH1_13905.
Cob(I)alamin <=> Cobamide coenzyme. ATP + Cob(I)alamin <=> Triphosphate + Cobamide coenzyme (R01492, EC 2.5.1.17). Catalysed by cob(I)alamin adenosyltransferase: PSNIH1_14055.
Deoxycytidine <=> dCMP. dCMP + H2O <=> Deoxycytidine + Orthophosphate (R01664, EC 3.1.3.5, 3.1.3.89, 3.1.3.-). Catalysed by 5'-nucleotidase: PSNIH1_10200; 5'/3'-nucleotidase: surE; 5'-deoxynucleotidase: PSNIH1_00045; pyrimidine 5'-nucleotidase: PSNIH1_08045; 5'-nucleotidase / UDP-sugar diphosphatase: ushA.
Pyridoxal <=> Pyridoxamine. Pyridoxamine + H2O + Oxygen <=> Pyridoxal + Ammonia + Hydrogen peroxide (R01710, EC 1.4.3.5). Catalysed by pyridoxamine 5'-phosphate oxidase: PSNIH1_12750, PSNIH1_p01870.
Pyridoxal <=> Pyridoxine. Pyridoxine + Oxygen <=> Pyridoxal + Hydrogen peroxide (R01711, EC 1.4.3.5). Catalysed by pyridoxamine 5'-phosphate oxidase: PSNIH1_12750, PSNIH1_p01870.
(R)-S-Lactoylglutathione <=> (R)-Lactate. (R)-S-Lactoylglutathione + H2O <=> Glutathione + (R)-Lactate (R01736, EC 3.1.2.6). Catalysed by hydroxyacylglutathione hydrolase: PSNIH1_08890, PSNIH1_11260.
2-Keto-D-gluconic acid <=> D-Gluconic acid. D-Gluconic acid + NADP+ <=> 2-Keto-D-gluconic acid + NADPH + H+ (R01739, EC 1.1.1.215). Catalysed by glyoxylate/hydroxypyruvate/2-ketogluconate reductase: PSNIH1_05980.
2-Keto-D-gluconic acid <=> D-Gluconic acid. D-Gluconic acid + FAD <=> 2-Keto-D-gluconic acid + FADH2 (R01741, EC 1.1.99.3). Catalysed by gluconate 2-dehydrogenase alpha chain: PSNIH1_07255, PSNIH1_07810; gluconate 2-dehydrogenase gamma chain: PSNIH1_07250, PSNIH1_07805.
O-Acetyl-L-homoserine <=> L-Homoserine. Acetyl-CoA + L-Homoserine <=> CoA + O-Acetyl-L-homoserine (R01776, EC 2.3.1.31). Catalysed by homoserine O-succinyltransferase/O-acetyltransferase: PSNIH1_06765.
Quinate <=> 3-Dehydroquinate. Quinate + PQQ <=> PQQH2 + 3-Dehydroquinate (R01873, EC 1.1.5.8). Catalysed by quinate dehydrogenase (quinone): PSNIH1_01325.
O-Acetyl-L-homoserine <=> L-Homocysteine. O-Acetyl-L-homoserine + Thiosulfate + Thioredoxin + H+ <=> L-Homocysteine + Sulfite + Thioredoxin disulfide + Acetate (R02026). Catalysed by cystathionine gamma-synthase: PSNIH1_05210.
Mannitol <=> D-Mannitol 1-phosphate. D-Mannitol 1-phosphate + H2O <=> Mannitol + Orthophosphate (R02167, EC 3.1.3.22). Catalysed by mannitol-1-/sugar-/sorbitol-6-phosphatase: PSNIH1_00050; mannitol-1-/sugar-/sorbitol-6-/2-deoxyglucose-6-phosphatase: PSNIH1_12445.
D-Mannitol 1-phosphate <=> D-Fructose 6-phosphate. D-Mannitol 1-phosphate + NAD+ <=> D-Fructose 6-phosphate + NADH + H+ (R00758, EC 1.1.1.17). Catalysed by mannitol-1-phosphate 5-dehydrogenase: PSNIH1_06105.
Arachidonate <=> Phosphatidylcholine. Phosphatidylcholine + H2O <=> 1-Acyl-sn-glycero-3-phosphocholine + Arachidonate (R01317, EC 3.1.1.4). Catalysed by phospholipase A1/A2: PSNIH1_06425.
Nicotinamide-beta-riboside <=> Nicotinamide. Nicotinamide-beta-riboside + Orthophosphate <=> Nicotinamide + alpha-D-Ribose 1-phosphate (R02294, EC 2.4.2.1). Catalysed by purine-nucleoside phosphorylase: deoD.
Nicotinamide-beta-riboside <=> Nicotinamide D-ribonucleotide. Nicotinamide D-ribonucleotide + H2O <=> Nicotinamide-beta-riboside + Orthophosphate (R02323, EC 3.1.3.5). Catalysed by 5'-nucleotidase: PSNIH1_10200; 5'/3'-nucleotidase: surE; 5'-nucleotidase / UDP-sugar diphosphatase: ushA.
Nicotinamide D-ribonucleotide <=> NAD+. NAD+ + H2O <=> AMP + Nicotinamide D-ribonucleotide (R00103, EC 3.6.1.22, 3.6.1.9). Catalysed by NAD+ diphosphatase: nudC; nucleoside triphosphate diphosphatase: mazG.
Nicotinamide D-ribonucleotide <=> NAD+. ATP + Nicotinamide D-ribonucleotide <=> Diphosphate + NAD+ (R00137, EC 2.7.7.1, 2.7.7.18). Catalysed by nicotinate-nucleotide adenylyltransferase: PSNIH1_10085; HTH-type transcriptional regulator, transcriptional repressor of NAD biosynthesis genes: PSNIH1_08065.
Nicotinamide D-ribonucleotide <=> Nicotinate D-ribonucleotide. Nicotinamide D-ribonucleotide + H2O <=> Nicotinate D-ribonucleotide + Ammonia (R02322, EC 3.5.1.42). Catalysed by nicotinamide-nucleotide amidase: PSNIH1_01920.
Nicotinamide-beta-riboside <=> Nicotinamide D-ribonucleotide. ATP + Nicotinamide-beta-riboside <=> ADP + Nicotinamide D-ribonucleotide (R02324, EC 2.7.1.22). Catalysed by HTH-type transcriptional regulator, transcriptional repressor of NAD biosynthesis genes: PSNIH1_08065.
Deoxycytidine <=> Deoxyuridine. Deoxycytidine + H2O <=> Deoxyuridine + Ammonia (R02485, EC 3.5.4.5). Catalysed by cytidine deaminase: PSNIH1_16145.
Deoxyuridine <=> dUMP. ATP + Deoxyuridine <=> ADP + dUMP (R02099, EC 2.7.1.21). Catalysed by thymidine kinase: PSNIH1_14195.
Deoxyuridine <=> dUMP. dUMP + H2O <=> Deoxyuridine + Orthophosphate (R02102, EC 3.1.3.5, 3.1.3.89, 3.1.3.-). Catalysed by 5'-nucleotidase: PSNIH1_10200; 5'/3'-nucleotidase: surE; 5'-deoxynucleotidase: PSNIH1_00045; pyrimidine 5'-nucleotidase: PSNIH1_08045; 5'-nucleotidase / UDP-sugar diphosphatase: ushA.
Deoxyuridine <=> Uracil. Deoxyuridine + Orthophosphate <=> Uracil + 2-Deoxy-D-ribose 1-phosphate (R02484, EC 2.4.2.3, 2.4.2.4, 2.4.2.1). Catalysed by uridine phosphorylase: PSNIH1_06480; thymidine phosphorylase: PSNIH1_02805; purine-nucleoside phosphorylase: deoD.
(R)-Lactaldehyde <=> Methylglyoxal. (R)-Lactaldehyde + NAD+ <=> Methylglyoxal + NADH + H+ (R02527, EC 1.1.1.79). Catalysed by glyoxylate/hydroxypyruvate reductase: ghrA.
(R)-S-Lactoylglutathione <=> Methylglyoxal. (R)-S-Lactoylglutathione <=> Glutathione + Methylglyoxal (R02530, EC 4.4.1.5). Catalysed by lactoylglutathione lyase: PSNIH1_12675, PSNIH1_p01500.
Mannitol <=> D-Mannitol 1-phosphate. Protein N(pi)-phospho-L-histidine + Mannitol <=> Protein histidine + D-Mannitol 1-phosphate (R02704, EC 2.7.1.197). Catalysed by mannitol PTS system EIICBA or EIICB component: PSNIH1_06110.
beta-D-Fructose 6-phosphate <=> alpha-D-Glucose 6-phosphate. alpha-D-Glucose 6-phosphate <=> beta-D-Fructose 6-phosphate (R02740, EC 5.3.1.9). Catalysed by glucose-6-phosphate isomerase: pgi.
2-Deoxy-D-ribose 1-phosphate <=> 2-Deoxy-D-ribose 5-phosphate (R02749, EC 5.4.2.7). Catalysed by phosphopentomutase: PSNIH1_02800.
2-Deoxy-D-ribose 5-phosphate <=> D-Glyceraldehyde 3-phosphate. 2-Deoxy-D-ribose 5-phosphate <=> D-Glyceraldehyde 3-phosphate + Acetaldehyde (R01066, EC 4.1.2.4). Catalysed by deoxyribose-phosphate aldolase: PSNIH1_02810.
2-Deoxy-D-ribose 5-phosphate <=> Deoxyribose. 2-Deoxy-D-ribose 5-phosphate + ADP <=> Deoxyribose + ATP (R02750, EC 2.7.1.15). Catalysed by ribokinase: PSNIH1_01110, PSNIH1_05695.
3-Oxoacyl-[acyl-carrier protein] <=> (3R)-3-Hydroxyacyl-[acyl-carrier protein]. (3R)-3-Hydroxyacyl-[acyl-carrier protein] + NADP+ <=> 3-Oxoacyl-[acyl-carrier protein] + NADPH + H+ (R02767, EC 1.1.1.100). Catalysed by 3-oxoacyl-[acyl-carrier protein] reductase: fabG.
(3R)-3-Hydroxyacyl-[acyl-carrier protein] <=> trans-2,3-Dehydroacyl-[acyl-carrier protein]. (3R)-3-Hydroxyacyl-[acyl-carrier protein] <=> trans-2,3-Dehydroacyl-[acyl-carrier protein] + H2O (R10208, EC 4.2.1.59). Catalysed by 3-hydroxyacyl-[acyl-carrier protein] dehydratase / trans-2-decenoyl-[acyl-carrier protein] isomerase: PSNIH1_11370; 3-hydroxyacyl-[acyl-carrier-protein] dehydratase: PSNIH1_08755.
UDP-N-acetylmuramoyl-L-alanine <=> UDP-N-acetylmuramoyl-L-alanyl-D-glutamate. ATP + UDP-N-acetylmuramoyl-L-alanine + D-Glutamate <=> ADP + Orthophosphate + UDP-N-acetylmuramoyl-L-alanyl-D-glutamate (R02783, EC 6.3.2.9). Catalysed by UDP-N-acetylmuramoylalanine--D-glutamate ligase: murD (PSNIH1_08385).
UDP-N-acetylmuramoyl-L-alanyl-gamma-D-glutamyl-L-lysine <=> UDPMurNAc(oyl-L-Ala-D-gamma-Glu-L-Lys-D-Ala-D-Ala). ATP + UDP-N-acetylmuramoyl-L-alanyl-gamma-D-glutamyl-L-lysine + D-Alanyl-D-alanine <=> ADP + Orthophosphate + UDPMurNAc(oyl-L-Ala-D-gamma-Glu-L-Lys-D-Ala-D-Ala) (R04573, EC 6.3.2.10). Catalysed by UDP-N-acetylmuramoyl-tripeptide--D-alanyl-D-alanine ligase: murF.
UDPMurNAc(oyl-L-Ala-D-gamma-Glu-L-Lys-D-Ala-D-Ala) <=> MurAc(oyl-L-Ala-D-gamma-Glu-L-Lys-D-Ala-D-Ala)-diphospho-undecaprenol. UDPMurNAc(oyl-L-Ala-D-gamma-Glu-L-Lys-D-Ala-D-Ala) + di-trans,poly-cis-Undecaprenyl phosphate <=> UMP + MurAc(oyl-L-Ala-D-gamma-Glu-L-Lys-D-Ala-D-Ala)-diphospho-undecaprenol (R05629, EC 2.7.8.13). Catalysed by phospho-N-acetylmuramoyl-pentapeptide-transferase: mraY.
MurAc(oyl-L-Ala-D-gamma-Glu-L-Lys-D-Ala-D-Ala)-diphospho-undecaprenol <=> Undecaprenyl-diphospho-N-acetylmuramoyl-(N-acetylglucosamine)-L-alanyl-gamma-D-glutamyl-L-lysyl-D-alanyl-D-alanine. MurAc(oyl-L-Ala-D-gamma-Glu-L-Lys-D-Ala-D-Ala)-diphospho-undecaprenol + UDP-N-acetyl-alpha-D-glucosamine <=> Undecaprenyl-diphospho-N-acetylmuramoyl-(N-acetylglucosamine)-L-alanyl-gamma-D-glutamyl-L-lysyl-D-alanyl-D-alanine + UDP (R05662, EC 2.4.1.227). Catalysed by UDP-N-acetylglucosamine--N-acetylmuramyl-(pentapeptide) pyrophosphoryl-undecaprenol N-acetylglucosamine transferase: murG.
XTP <=> Xanthosine 5'-phosphate. XTP + H2O <=> Xanthosine 5'-phosphate + Diphosphate (R02720, EC 3.6.1.66). Catalysed by XTP/dITP diphosphohydrolase: PSNIH1_02630, PSNIH1_p00595.
Pantetheine <=> Pantetheine 4'-phosphate. ATP + Pantetheine <=> ADP + Pantetheine 4'-phosphate (R02971, EC 2.7.1.33). Catalysed by type I pantothenate kinase: PSNIH1_06605.
UDP-N-acetylmuramoyl-L-alanine <=> UDP-N-acetylmuramate. ATP + UDP-N-acetylmuramate + L-Alanine <=> ADP + Orthophosphate + UDP-N-acetylmuramoyl-L-alanine (R03193, EC 6.3.2.8). Catalysed by UDP-N-acetylmuramate--alanine ligase: PSNIH1_08400.
O-Acetyl-L-homoserine <=> L-Cystathionine. O-Acetyl-L-homoserine + L-Cysteine <=> L-Cystathionine + Acetate (R03217, EC 2.5.1.48). Catalysed by cystathionine gamma-synthase: PSNIH1_05210.
2',3'-Cyclic AMP <=> 3'-AMP. 2',3'-Cyclic AMP + H2O <=> 3'-AMP (R03537, EC 3.1.4.16). Catalysed by 2',3'-cyclic-nucleotide 2'-phosphodiesterase / 3'-nucleotidase: cpdB (PSNIH1_03860).
3'-AMP <=> Adenosine. 3'-AMP + H2O <=> Adenosine + Orthophosphate (R01562, EC 3.1.3.6). Catalysed by 2',3'-cyclic-nucleotide 2'-phosphodiesterase / 3'-nucleotidase: cpdB; 5'/3'-nucleotidase: surE.
2',3'-Cyclic UMP <=> 3'-UMP. 2',3'-Cyclic UMP + H2O <=> 3'-UMP (R03538, EC 3.1.4.16). Catalysed by 2',3'-cyclic-nucleotide 2'-phosphodiesterase / 3'-nucleotidase: cpdB.
3'-UMP <=> Uridine. 3'-UMP + H2O <=> Uridine + Orthophosphate (R01877, EC 3.1.3.6). Catalysed by 2',3'-cyclic-nucleotide 2'-phosphodiesterase / 3'-nucleotidase: cpdB; 5'/3'-nucleotidase: surE.
Carbamate <=> Carbamoyl phosphate. ATP + Carbamate <=> ADP + Carbamoyl phosphate (R01395, EC 6.3.5.5). Catalysed by carbamoyl-phosphate synthase large subunit: carB; carbamoyl-phosphate synthase small subunit: PSNIH1_08210.
D-Allose <=> D-Allose 6-phosphate. ATP + D-Allose <=> ADP + D-Allose 6-phosphate (R03576, EC 2.7.1.55). Catalysed by allose kinase: PSNIH1_01105.
D-Allose 6-phosphate <=> D-Allulose 6-phosphate (R09030, EC 5.3.1.6). Catalysed by ribose 5-phosphate isomerase B: PSNIH1_13310.
D-Allulose 6-phosphate <=> D-Fructose 6-phosphate (R09031, EC 5.1.3.-). Catalysed by D-allulose-6-phosphate 3-epimerase: PSNIH1_01100.
L-Selenocysteine <=> L-Alanine + Hydrogen selenide. L-Selenocysteine + Reduced acceptor <=> Hydrogen selenide + L-Alanine + Acceptor (R03599, EC 4.4.1.16). Catalysed by cysteine desulfurase / selenocysteine lyase: PSNIH1_12590.
Selenophosphoric acid <=> L-Selenocysteinyl-tRNA(Sec). L-Seryl-tRNA(Sec) + Selenophosphoric acid <=> L-Selenocysteinyl-tRNA(Sec) + Orthophosphate (R08219, EC 2.9.1.1). Catalysed by L-seryl-tRNA(Ser) seleniumtransferase: PSNIH1_03750.
Linoleate <=> Phosphatidylcholine. Phosphatidylcholine + H2O <=> 1-Acyl-sn-glycero-3-phosphocholine + Linoleate (R07064, EC 3.1.1.4). Catalysed by phospholipase A1/A2: PSNIH1_06425.
Glutaminyl-tRNA <=> L-Glutamine. ATP + L-Glutamine + tRNA(Gln) <=> AMP + Diphosphate + Glutaminyl-tRNA (R03652, EC 6.1.1.18). Catalysed by glutaminyl-tRNA synthetase: PSNIH1_10225.
Phylloquinone <=> Phylloquinol. Phylloquinone + NADH + H+ <=> Phylloquinol + NAD+ (R03816, EC 1.6.5.2). Catalysed by NAD(P)H dehydrogenase (quinone): PSNIH1_11490.
Glutaminyl-tRNA <=> L-Glutamyl-tRNA(Gln). Glutaminyl-tRNA + L-Glutamate + Orthophosphate + ADP <=> L-Glutamyl-tRNA(Gln) + L-Glutamine + ATP + H2O (R03905, EC 6.3.5.7). Catalysed by aspartyl-tRNA(Asn)/glutamyl-tRNA(Gln) amidotransferase subunit A: PSNIH1_p00995.
2',3'-Cyclic CMP <=> 3'-CMP. 2',3'-Cyclic CMP + H2O <=> 3'-CMP (R03929, EC 3.1.4.16). Catalysed by 2',3'-cyclic-nucleotide 2'-phosphodiesterase / 3'-nucleotidase: cpdB.
3'-CMP <=> Cytidine. 3'-CMP + H2O <=> Cytidine + Orthophosphate (R02370, EC 3.1.3.6). Catalysed by 2',3'-cyclic-nucleotide 2'-phosphodiesterase / 3'-nucleotidase: cpdB; 5'/3'-nucleotidase: surE.
3-Hydroxyisovaleryl-CoA <=> 3-Methylcrotonyl-CoA. 3-Hydroxyisovaleryl-CoA <=> 3-Methylcrotonyl-CoA + H2O (R04137, EC 4.2.1.17). Catalysed by 3-hydroxyacyl-CoA dehydrogenase / enoyl-CoA hydratase / 3-hydroxybutyryl-CoA epimerase: fadJ; 3-hydroxyacyl-CoA dehydrogenase / enoyl-CoA hydratase / 3-hydroxybutyryl-CoA epimerase / enoyl-CoA isomerase: fadB.
(2S,3S)-3-Hydroxy-2-methylbutanoyl-CoA <=> 2-Methylacetoacetyl-CoA. (2S,3S)-3-Hydroxy-2-methylbutanoyl-CoA + NAD+ <=> 2-Methylacetoacetyl-CoA + NADH + H+ (R04203, EC 1.1.1.35). Catalysed by 3-hydroxyacyl-CoA dehydrogenase / enoyl-CoA hydratase / 3-hydroxybutyryl-CoA epimerase: fadJ; 3-hydroxyacyl-CoA dehydrogenase / enoyl-CoA hydratase / 3-hydroxybutyryl-CoA epimerase / enoyl-CoA isomerase: fadB.
(2S,3S)-3-Hydroxy-2-methylbutanoyl-CoA <=> 2-Methylbut-2-enoyl-CoA. (2S,3S)-3-Hydroxy-2-methylbutanoyl-CoA <=> 2-Methylbut-2-enoyl-CoA + H2O (R04204, EC 4.2.1.17). Catalysed by 3-hydroxyacyl-CoA dehydrogenase / enoyl-CoA hydratase / 3-hydroxybutyryl-CoA epimerase: fadJ; 3-hydroxyacyl-CoA dehydrogenase / enoyl-CoA hydratase / 3-hydroxybutyryl-CoA epimerase / enoyl-CoA isomerase: fadB.
L-Selenocysteine <=> L-Selenocystathionine. O-Phosphorylhomoserine + L-Selenocysteine <=> L-Selenocystathionine + Orthophosphate (R04944, EC 2.5.1.48). Catalysed by cystathionine gamma-synthase: PSNIH1_05210.
L-Selenocystathionine <=> Selenohomocysteine. L-Selenocystathionine + H2O <=> Selenohomocysteine + Ammonia + Pyruvate (R04941, EC 4.4.1.13). Catalysed by cysteine-S-conjugate beta-lyase: PSNIH1_02895; cysteine-S-conjugate beta-lyase: PSNIH1_14815.
Selenohomocysteine <=> L-Selenomethionine. Selenohomocysteine + 5-Methyltetrahydropteroyltri-L-glutamate <=> L-Selenomethionine + Tetrahydropteroyltri-L-glutamate (R09365, EC 2.1.1.14). Catalysed by 5-methyltetrahydropteroyltriglutamate--homocysteine methyltransferase: PSNIH1_p01880.
L-Selenomethionine <=> Methaneselenol. L-Selenomethionine + H2O <=> Methaneselenol + Ammonia + 2-Oxobutanoate (R04770, EC 4.4.1.11). Catalysed by methionine-gamma-lyase: PSNIH1_08545.
L-Selenomethionine <=> Selenomethionyl-tRNA(Met). ATP + L-Selenomethionine + tRNA(Met) <=> AMP + Diphosphate + Selenomethionyl-tRNA(Met) (R04773, EC 6.1.1.10). Catalysed by methionyl-tRNA synthetase: metG (PSNIH1_16130).
L-Selenocysteine <=> L-Selenocystathionine. O-Succinyl-L-homoserine + L-Selenocysteine <=> L-Selenocystathionine + Succinate (R04946, EC 2.5.1.48). Catalysed by cystathionine gamma-synthase: PSNIH1_05210.
2',3'-Cyclic GMP <=> Guanosine 3'-phosphate. 2',3'-Cyclic GMP + H2O <=> Guanosine 3'-phosphate (R05135, EC 3.1.4.16). Catalysed by 2',3'-cyclic-nucleotide 2'-phosphodiesterase / 3'-nucleotidase: cpdB.
Guanosine 3'-phosphate <=> Guanosine. Guanosine 3'-phosphate + H2O <=> Guanosine + Orthophosphate (R02148, EC 3.1.3.6). Catalysed by 2',3'-cyclic-nucleotide 2'-phosphodiesterase / 3'-nucleotidase: cpdB; 5'/3'-nucleotidase: surE.
trans-3-Chloroallyl aldehyde <=> trans-3-Chloro-2-propene-1-ol. trans-3-Chloro-2-propene-1-ol + NAD+ <=> trans-3-Chloroallyl aldehyde + NADH + H+ (R05233, EC 1.1.1.1). Catalysed by S-(hydroxymethyl)glutathione dehydrogenase / alcohol dehydrogenase: PSNIH1_16210, PSNIH1_19905; acetaldehyde dehydrogenase / alcohol dehydrogenase: PSNIH1_14190.
cis-3-Chloroallyl aldehyde <=> cis-3-Chloro-2-propene-1-ol. cis-3-Chloro-2-propene-1-ol + NAD+ <=> cis-3-Chloroallyl aldehyde + NADH + H+ (R05234, EC 1.1.1.1). Catalysed by S-(hydroxymethyl)glutathione dehydrogenase / alcohol dehydrogenase: PSNIH1_16210, PSNIH1_19905; acetaldehyde dehydrogenase / alcohol dehydrogenase: PSNIH1_14190.
Chloroacetic acid <=> Glycolate. Chloroacetic acid + H2O <=> Glycolate + Hydrochloric acid (R05287, EC 3.8.1.2). Catalysed by 2-haloacid dehalogenase: PSNIH1_p00430.
cis-2-Chloro-4-carboxymethylenebut-2-en-1,4-olide <=> 2-Chloromaleylacetate. cis-2-Chloro-4-carboxymethylenebut-2-en-1,4-olide + H2O <=> 2-Chloromaleylacetate (R05511, EC 3.1.1.45). Catalysed by carboxymethylenebutenolidase: PSNIH1_06475.
D-Arabitol <=> D-Xylulose. D-Arabitol + NAD+ <=> D-Xylulose + NADH + H+ (R05604, EC 1.1.1.11). Catalysed by D-arabinitol 4-dehydrogenase: PSNIH1_00095.
D-Galactarate <=> 5-Dehydro-4-deoxy-D-glucarate. D-Galactarate <=> 5-Dehydro-4-deoxy-D-glucarate + H2O (R05608, EC 4.2.1.42). Catalysed by galactarate dehydratase: garD (PSNIH1_02120).
Reduced riboflavin <=> Riboflavin. Reduced riboflavin + NADP+ <=> Riboflavin + NADPH + H+ (R05707, EC 1.5.1.41). Catalysed by NAD(P)H-flavin reductase: fre.
L-Allothreonine <=> Glycine. L-Allothreonine <=> Glycine + Acetaldehyde (R06171, EC 4.1.2.48). Catalysed by threonine aldolase: PSNIH1_11065.
1-(1-Alkenyl)-sn-glycero-3-phosphoethanolamine <=> O-1-Alk-1-enyl-2-acyl-sn-glycero-3-phosphoethanolamine. O-1-Alk-1-enyl-2-acyl-sn-glycero-3-phosphoethanolamine + H2O <=> 1-(1-Alkenyl)-sn-glycero-3-phosphoethanolamine + Carboxylate (R07379, EC 3.1.1.4). Catalysed by phospholipase A1/A2: PSNIH1_06425.
4-Fluoromuconolactone <=> 2-Maleylacetate. 4-Fluoromuconolactone + H2O <=> 2-Maleylacetate + Hydrofluoric acid (R08121, EC 3.1.1.45). Catalysed by carboxymethylenebutenolidase: PSNIH1_06475.
Ethanol <=> Acetaldehyde. Ethanol + Ubiquinone <=> Acetaldehyde + Ubiquinol (R09479, EC 1.1.5.5). Catalysed by alcohol dehydrogenase (quinone), cytochrome c subunit: PSNIH1_07260.
FADH2 <=> FAD. FADH2 + NAD+ <=> FAD + NADH + H+ (R09748, EC 1.5.1.36). Catalysed by flavin-dependent trigonelline monooxygenase, reductase component: PSNIH1_p01110.
Reduced riboflavin <=> Riboflavin. Reduced riboflavin + NAD+ <=> Riboflavin + NADH + H+ (R09750, EC 1.5.1.41). Catalysed by NAD(P)H-flavin reductase: fre.
1D-chiro-Inositol <=> 1-Keto-D-chiro-inositol. 1D-chiro-Inositol + NAD+ <=> 1-Keto-D-chiro-inositol + NADH + H+ (R09951, EC 1.1.1.369). Catalysed by myo-inositol 2-dehydrogenase / D-chiro-inositol 1-dehydrogenase: PSNIH1_04765, PSNIH1_p00725.
Linamarin <=> Acetone cyanohydrin. Linamarin + H2O <=> Acetone cyanohydrin + beta-D-Glucose (R10040, EC 3.2.1.21). Catalysed by beta-glucosidase: PSNIH1_10685.
Biotin sulfoxide <=> Biotin. Biotin sulfoxide + NADPH + H+ <=> Biotin + NADP+ + H2O (R10127, EC 1.-.-.-). Catalysed by biotin/methionine sulfoxide reductase: PSNIH1_02315.
L-Allothreonine <=> L-2-Amino-3-oxobutanoic acid. L-Allothreonine + NADP+ <=> L-2-Amino-3-oxobutanoic acid + NADPH + H+ (R10851, EC 1.1.1.381). Catalysed by 3-hydroxy acid dehydrogenase / malonic semialdehyde reductase: PSNIH1_13540.
(S)-2-Aminobutanoate <=> 2-Oxobutanoate. (S)-2-Aminobutanoate + 2-Oxoglutarate <=> 2-Oxobutanoate + L-Glutamate (R10991, EC 2.6.1.42). Catalysed by branched-chain amino acid aminotransferase: PSNIH1_05075.
(S)-2-Aminobutanoate <=> gamma-L-Glutamyl-L-2-aminobutyrate. ATP + L-Glutamate + (S)-2-Aminobutanoate <=> ADP + Orthophosphate + gamma-L-Glutamyl-L-2-aminobutyrate (R10993, EC 6.3.2.2). Catalysed by glutamate---cysteine ligase: PSNIH1_01865.
gamma-L-Glutamyl-L-2-aminobutyrate <=> Ophthalmate. ATP + gamma-L-Glutamyl-L-2-aminobutyrate + Glycine <=> ADP + Orthophosphate + Ophthalmate (R10994, EC 6.3.2.3). Catalysed by glutathione synthase: PSNIH1_02600.
Oxamate <=> Oxalate. Oxamate + H2O <=> Oxalate + Ammonia (R11617, EC 3.5.1.126). Catalysed by oxamate amidohydrolase: PSNIH1_08950.
H. pylori KDO2-lipid IVA <=> Stearoyl-KDO2-lipid IVA. Octadecanoyl-[acyl-carrier protein] + H. pylori KDO2-lipid IVA <=> Stearoyl-KDO2-lipid IVA + Acyl-carrier protein (R12193, EC 2.3.1.-). Catalysed by Kdo2-lipid IVA lauroyltransferase/acyltransferase: PSNIH1_11710.
Acyl-[acyl-carrier protein] <=> Acyl phosphate. Acyl-[acyl-carrier protein] + Orthophosphate <=> Acyl phosphate + Acyl-carrier protein (R12240, EC 2.3.1.274). Catalysed by phosphate acyltransferase: PSNIH1_11895.
Daidzin <=> Daidzein. Daidzin + H2O <=> Daidzein + beta-D-Glucose (R13051, EC 3.2.1.21). Catalysed by beta-glucosidase: PSNIH1_10685.
Acyl-[acyl-carrier protein] + Malonyl-[acyl-carrier protein] <=> 3-Oxoacyl-[acyl-carrier protein] + CO2 + Acyl-carrier protein (R02768, EC 2.3.1.179, 2.3.1.41). Catalysed by 3-oxoacyl-[acyl-carrier-protein] synthase I: PSNIH1_00230; 3-oxoacyl-[acyl-carrier-protein] synthase II: PSNIH1_11920.

[Other genes on the map]
PSNIH1_05780: ATP synthase F0F1 subunit A [K02108]
PSNIH1_05790: ATP F0F1 synthase subunit B [K02109]
PSNIH1_05785: ATP F0F1 synthase subunit C [K02110]
PSNIH1_05800: ATP F0F1 synthase subunit alpha [K02111; EC 7.1.2.2, 7.2.2.1]
PSNIH1_05810: ATP synthase F0F1 subunit beta [K02112; EC 7.1.2.2, 7.2.2.1]
PSNIH1_05795: ATP F0F1 synthase subunit delta [K02113]
atpC (PSNIH1_05815): ATP synthase F0F1 subunit epsilon [K02114]
PSNIH1_05805: ATP F0F1 synthase subunit gamma [K02115]
PSNIH1_09540: cytochrome o ubiquinol oxidase subunit III [K02299]
PSNIH1_09535: cytochrome C oxidase [K02300]
nagB (PSNIH1_10215): glucosamine-6-phosphate deaminase [K02564; EC 3.5.99.6]
PSNIH1_05400: ADP-heptose--LPS heptosyltransferase [K02841; EC 2.4.99.23]
PSNIH1_05395: ADP-heptose--LPS heptosyltransferase [K02843; EC 2.4.99.24]
PSNIH1_05445: glycosyl transferase family 1 [K02844; EC 2.4.1.-]
PSNIH1_05410: ligase [K02847; EC 2.4.99.26]
PSNIH1_05440: glycosyl transferase family 9 [K02849; EC 2.4.99.25]
PSNIH1_02310: peptidoglycan synthase [K03587; EC 3.4.16.4]
PSNIH1_08365: cell division protein FtsI [K03587; EC 3.4.16.4]
mtgA (PSNIH1_07470): peptidoglycan transglycosylase [K03814; EC 2.4.99.28]
PSNIH1_11980: NADH dehydrogenase [K03885; EC 1.6.5.9]
mrcB (PSNIH1_08615): bifunctional glycosyl transferase/transpeptidase [K05365; EC 2.4.99.28, 3.4.16.4]
mrcA (PSNIH1_04660): penicillin-binding protein 1A [K05366; EC 2.4.99.28, 3.4.16.4]
PSNIH1_02790: penicillin-binding protein [K05515; EC 3.4.16.4]
PSNIH1_10070: penicillin-binding protein 2 [K05515; EC 3.4.16.4]
PSNIH1_10055: D-alanyl-D-alanine carboxypeptidase [K07258; EC 3.4.16.4]
PSNIH1_10940: D-alanyl-D-alanine carboxypeptidase [K07258; EC 3.4.16.4]
PSNIH1_15765: D-alanyl-D-alanine carboxypeptidase [K07258; EC 3.4.16.4]
PSNIH1_07600: D-alanyl-D-alanine carboxypeptidase [K07259; EC 3.4.16.4, 3.4.21.-]

[Modules complete in this genome]
Valine/isoleucine biosynthesis, pyruvate => valine / 2-oxobutanoate => isoleucine (M00019)
Serine biosynthesis, glycerate-3P => serine (M00020)
Cysteine biosynthesis, serine => cysteine (M00021)
Shikimate pathway, phosphoenolpyruvate + erythrose-4P => chorismate (M00022)
Tryptophan biosynthesis, chorismate => tryptophan (M00023)
Phenylalanine biosynthesis, chorismate => phenylpyruvate => phenylalanine (M00024)
Tyrosine biosynthesis, chorismate => HPP => tyrosine (M00025)
Riboflavin biosynthesis, plants and bacteria, GTP => riboflavin/FMN/FAD (M00125)
Tetrahydrofolate biosynthesis, GTP => THF (M00126)
C10-C20 isoprenoid biosynthesis, bacteria (M00364)
Histidine biosynthesis, PRPP => histidine (M00026)
Ornithine biosynthesis, glutamate => ornithine (M00028)
De novo purine biosynthesis, PRPP + glutamine => IMP (M00048)
Adenine ribonucleotide biosynthesis, IMP => ADP,ATP (M00049)
Guanine ribonucleotide biosynthesis, IMP => GDP,GTP (M00050)
De novo pyrimidine biosynthesis, glutamine (+ PRPP) => UMP (M00051)
Pyrimidine ribonucleotide biosynthesis, UMP => UDP/UTP,CDP/CTP (M00052)
Deoxyribonucleotide biosynthesis, ADP/GDP/CDP/UDP => dATP/dGTP/dCTP/dUTP (M00053)
beta-Oxidation, acyl-CoA synthesis (M00086)
KDO2-lipid A biosynthesis, Raetz pathway, LpxL-LpxM type (M00060)
CMP-KDO biosynthesis, ribulose-5P => CMP-KDO (M00063)
ADP-LDmanHep biosynthesis, sedoheptulose-7P => ADP-LDmanHep (M00064)
Histidine degradation, histidine => N-formiminoglutamate => glutamate (M00045)
Succinate dehydrogenase, prokaryotes (M00149)
Citrate cycle, first carbon oxidation, oxaloacetate => 2-oxoglutarate (M00010)
Citrate cycle, second carbon oxidation, 2-oxoglutarate => oxaloacetate (M00011)
Glyoxylate cycle (M00012)
Glycolysis, core module involving three-carbon compounds (M00002)
Gluconeogenesis, oxaloacetate => fructose-6P (M00003)
Pentose phosphate pathway (Pentose phosphate cycle) (M00004)
PRPP biosynthesis, ribose-5P => PRPP (M00005)
Pentose phosphate pathway, oxidative phase, glucose-6P => ribulose-5P (M00006)
Glycolysis (Embden-Meyerhof pathway), glucose => pyruvate (M00001)
Ubiquinone biosynthesis, prokaryotes, chorismate (+ polyprenyl-PP) => ubiquinol (M00117)
Glutathione biosynthesis, glutamate => glutathione (M00118)
Pantothenate biosynthesis, valine/L-aspartate => pantothenate (M00119)
Pentose phosphate pathway, non-oxidative phase, fructose-6P => ribose-5P (M00007)
Citrate cycle (TCA cycle, Krebs cycle) (M00009)
Proline biosynthesis, glutamate => proline (M00015)
Lysine biosynthesis, succinyl-DAP pathway, aspartate => lysine (M00016)
Methionine biosynthesis, aspartate => homoserine => methionine (M00017)
Threonine biosynthesis, aspartate => homoserine => threonine (M00018)
Coenzyme A biosynthesis, pantothenate => CoA (M00120)
Heme biosynthesis, plants and bacteria, glutamate => heme (M00121)
Biotin biosynthesis, pimeloyl-ACP/CoA => biotin (M00123)
Pyridoxal phosphate biosynthesis, erythrose-4P => pyridoxal-P (M00124)
C5 isoprenoid biosynthesis, non-mevalonate pathway (M00096)
Lycopene biosynthesis, geranylgeranyl-PP => lycopene (M00097)
Assimilatory sulfate reduction, sulfate => H2S (M00176)
UDP-Glc biosynthesis, Glc => UDP-Glc (M00549)
Galactonate degradation, De Ley-Doudoroff pathway, galactonate => glycerate-3P (M00552)
Betaine biosynthesis, choline => betaine (M00555)
Glycine cleavage system (M00621)
Galactose degradation, Leloir pathway, galactose => alpha-D-glucose-1P (M00632)
Cytochrome o ubiquinol oxidase (M00417)
UDP-Gal biosynthesis, Gal => UDP-Gal (M00554)
Trehalose biosynthesis, D-glucose-1P => trehalose (M00565)
Isoleucine biosynthesis, threonine => 2-oxobutanoate => isoleucine (M00570)
Pimeloyl-ACP biosynthesis, BioC-BioH pathway, malonyl-ACP => pimeloyl-ACP (M00572)
F-type ATPase, prokaryotes and chloroplasts (M00157)
Phosphate acetyltransferase-acetate kinase pathway, acetyl-CoA => acetate (M00579)
Leucine biosynthesis, 2-oxoisovalerate => 2-oxoisocaproate (M00432)
Fatty acid biosynthesis, initiation (M00082)
Fatty acid biosynthesis, elongation (M00083)
CAM (Crassulacean acid metabolism), dark (M00168)
Pyruvate oxidation, pyruvate => acetyl-CoA (M00307)
beta-Oxidation (M00087)
Phosphatidylethanolamine (PE) biosynthesis, PA => PS => PE (M00093)
Arginine biosynthesis, ornithine => arginine (M00844)
Siroheme biosynthesis, glutamyl-tRNA => siroheme (M00846)
Glycogen degradation, glycogen => glucose-6P (M00855)
dTDP-L-Rha biosynthesis, Glc-1P => dTDP-L-Rha (M00793)
Glycogen biosynthesis, glucose-1P => glycogen/starch (M00854)
Arginine succinyltransferase pathway, arginine => glutamate (M00879)
Lipoic acid biosynthesis, plants and bacteria, octanoyl-ACP => dihydrolipoyl-E2/H (M00881)
Molybdenum cofactor biosynthesis, GTP => molybdenum cofactor (M00880)
Pyrimidine deoxyribonucleotide biosynthesis, UDP => dTTP (M00938)
Pyrimidine degradation, uracil => 3-hydroxypropanoate (M00939)
Betaine degradation, bacteria, betaine => pyruvate (M00975)
Proline degradation, proline => glutamate (M00970)
UDP-GlcNAc biosynthesis, prokaryotes, Fru-6P => UDP-GlcNAc (M00909)
Adenine ribonucleotide degradation, AMP => Urate (M00958)
UDP-MurNAc biosynthesis, Fru-6P => UDP-MurNAc (M00995)
PreQ1 biosynthesis, GTP => 7-Aminomethyl-7-deazaguanine (M00988)
UDP-GlcA/GalA biosynthesis, UDP-Glc => UDP-GlcA => UDP-GalA (M00999)
UDP-ManNAcA biosynthesis, UDP-GlcNAc => UDP-ManNAcA (M01014)
dTDP-D-Fuc4NAc biosynthesis, Glc-1P => dTDP-D-Fuc4NAc (M01025)
Zeaxanthin biosynthesis, lycopene => beta-carotene => zeaxanthin (M01045)

[Related pathways]
Glycolysis / Gluconeogenesis; Citrate cycle (TCA cycle); Pentose phosphate pathway; Pentose and glucuronate interconversions; Fructose and mannose metabolism; Galactose metabolism; Ascorbate and aldarate metabolism; Fatty acid biosynthesis; Fatty acid degradation; Mycolic acid biosynthesis; Ubiquinone and other terpenoid-quinone biosynthesis; Oxidative phosphorylation; Arginine biosynthesis; Purine metabolism; Pyrimidine metabolism; Alanine, aspartate and glutamate metabolism; Glycine, serine and threonine metabolism; Monobactam biosynthesis; Cysteine and methionine metabolism; Valine, leucine and isoleucine degradation; Valine, leucine and isoleucine biosynthesis; Lysine biosynthesis; Lysine degradation; Arginine and proline metabolism; Carbapenem biosynthesis; Histidine metabolism; Tyrosine metabolism; Phenylalanine metabolism; Chlorocyclohexane and chlorobenzene degradation; Benzoate degradation; Fluorobenzoate degradation; Tryptophan metabolism; Phenylalanine, tyrosine and tryptophan biosynthesis; Novobiocin biosynthesis; beta-Alanine metabolism; Taurine and hypotaurine metabolism; Selenocompound metabolism; Cyanoamino acid metabolism; D-Amino acid metabolism; Glutathione metabolism; Starch and sucrose metabolism; Other glycan degradation; Amino sugar and nucleotide sugar metabolism; Streptomycin biosynthesis; Polyketide sugar unit biosynthesis; Acarbose and validamycin biosynthesis; Lipopolysaccharide biosynthesis; O-Antigen nucleotide sugar biosynthesis; O-Antigen repeat unit biosynthesis; Exopolysaccharide biosynthesis; Peptidoglycan biosynthesis; Teichoic acid biosynthesis; Glycerolipid metabolism; Inositol phosphate metabolism; Glycerophospholipid metabolism; Ether lipid metabolism; alpha-Linolenic acid metabolism; Pyruvate metabolism; Toluene degradation; Chloroalkane and chloroalkene degradation; Naphthalene degradation; Aminobenzoate degradation; Glyoxylate and dicarboxylate metabolism; Nitrotoluene degradation; Propanoate metabolism; Butanoate metabolism; C5-Branched dibasic acid metabolism; One carbon pool by folate; Methane metabolism; Carbon fixation by Calvin cycle; Other carbon fixation pathways; Thiamine metabolism; Riboflavin metabolism; Vitamin B6 metabolism; Nicotinate and nicotinamide metabolism; Pantothenate and CoA biosynthesis; Biotin metabolism; Lipoic acid metabolism; Folate biosynthesis; Porphyrin metabolism; Terpenoid backbone biosynthesis; Carotenoid biosynthesis; Pinene, camphor and geraniol degradation; Nitrogen metabolism; Sulfur metabolism; Caprolactam degradation; Degradation of flavonoids; Biosynthesis of various plant secondary metabolites; Biosynthesis of unsaturated fatty acids
